One subsystem of Path2Models BMID000000141397, a genome-scale metabolic model of Syntrophothermus lipocalidus (strain DSM 12680 / TGB-C1): 9 reactions and 21 genes.
The model assigns no subsystems; reactions are grouped by the KEGG pathway of their KEGG reaction, so a group may be only a fragment of its pathway. Arrows are two-way because the pipeline did not curate directions.

1. Acetyl-CoA:acetyl-CoA C-acetyltransferase, EC 2.3.1.16, 2.3.1.9
   CoA + acetoacetyl-CoA(4-) ⇌ 2 acetyl-CoA(4-)  (intracellular)
   Genes: Slip_0284 or Slip_0465 or Slip_0479 or Slip_0499 or Slip_0880 or Slip_1236 or Slip_1985 or Slip_1988 or Slip_2085
   KEGG R00238

2. L-Lysine 2,3-aminomutase, EC 5.4.3.2
   L-lysinium(1+) ⇌ (3S)-3,6-diammoniohexanoate  (intracellular)
   Genes: Slip_1437 or MetaCyc_GHUR_1461_MONOMER
   KEGG R00461

3. (3S)-3,6-Diaminohexanoate 5,6-aminomutase, EC 5.4.3.3
   (3S)-3,6-diammoniohexanoate ⇌ (3S,5S)-3,5-diammoniohexanoate  (intracellular)
   KEGG R03275

4. L-erythro-3,5-diaminohexanoate:NAD+ oxidoreductase (deaminating), EC 1.4.1.11, 1.4.1.-
   H(+) + NADH(2-) + NH4(+) + (5S)-5-amino-3-oxohexanoic acid zwitterion ⇌ (3S,5S)-3,5-diammoniohexanoate + H2O + NAD(+)  (intracellular)
   KEGG R03349

5. Butanoyl-CoA:(acceptor) 2,3-oxidoreductase, EC 1.3.1.44, 1.3.8.1, 1.3.99.2
   H(+) + NADH(2-) + crotonoyl-CoA(4-) ⇌ butanoyl-CoA + NAD(+)  (intracellular)
   Genes: Slip_2083
   KEGG R01171

6. butanoyl-CoA:NADP+ 2,3-oxidoreductase, EC 1.3.1.86
   H(+) + crotonoyl-CoA(4-) + NADPH ⇌ butanoyl-CoA + NADP(+)  (intracellular)
   Genes: MetaCyc_GHUR_2156_MONOMER
   KEGG R09738

7. (S)-3-Hydroxybutanoyl-CoA:NAD+ oxidoreductase, EC 1.1.1.157, 1.1.1.211, 1.1.1.35
   H(+) + NADH(2-) + acetoacetyl-CoA(4-) ⇌ (S)-3-hydroxybutanoyl-CoA(4-) + NAD(+)  (intracellular)
   Genes: Slip_0285 or Slip_0503 or Slip_0579 or Slip_1238 or Slip_1415
   KEGG R01975

8. (S)-3-Hydroxybutanoyl-CoA hydro-lyase, EC 4.2.1.-, 4.2.1.116, 4.2.1.17, 4.2.1.55
   H2O + crotonoyl-CoA(4-) ⇌ (S)-3-hydroxybutanoyl-CoA(4-)  (intracellular)
   Genes: Slip_2197 or MetaCyc_GHUR_473_MONOMER or MetaCyc_GHUR_502_MONOMER
   KEGG R03026

9. L-3-Aminobutyryl-CoA ammonia-lyase, EC 4.3.1.14
   NH4(+) + crotonoyl-CoA(4-) ⇌ L-3-aminobutanoyl-CoA(3-)  (intracellular)
   KEGG R03030

Subsystem: Lysine degradation